ecModel (SysBioChalmers/EnzymeConstrained_humanModels): Leukotriene metabolism (part 3 of 5)
Organism: Homo sapiens
930 reactions and 113 genes.

381. (reversible) (No1) (HMR_1263_REVNo1)
   0.0095785 prot_O60488 [extracellular] + pmet_HMR_1263_REV [cytosol] → 10,11-dihydro-LTB4-CoA [cytosol] + AMP [cytosol] + PPi [cytosol]
   Genes: ACSL4

382. (arm) (arm_HMR_1263)
   10,11-dihydro-LTB4-CoA + AMP + PPi → pmet_HMR_1263  (cytosol)
   Genes: ACSL4 or ACSL3 or SLC27A2 or ACSL1 or ACSL5

383. (No1) (HMR_1263No1)
   0.00023148 prot_O60488 [extracellular] + pmet_HMR_1263 [cytosol] → 10,11-dihydro-LTB4 [cytosol] + ATP [cytosol] + CoA [cytosol]
   Genes: ACSL4

384. (No2) (HMR_1263No2)
   0.00023148 prot_O95573 [extracellular] + pmet_HMR_1263 [cytosol] → 10,11-dihydro-LTB4 [cytosol] + ATP [cytosol] + CoA [cytosol]
   Genes: ACSL3

385. (No3) (HMR_1263No3)
   0.00023148 prot_O14975 [extracellular] + pmet_HMR_1263 [cytosol] → 10,11-dihydro-LTB4 [cytosol] + ATP [cytosol] + CoA [cytosol]
   Genes: SLC27A2

386. (No4) (HMR_1263No4)
   0.00023148 prot_P33121 [extracellular] + pmet_HMR_1263 [cytosol] → 10,11-dihydro-LTB4 [cytosol] + ATP [cytosol] + CoA [cytosol]
   Genes: ACSL1

387. (No5) (HMR_1263No5)
   0.00023148 prot_Q9ULC5 [extracellular] + pmet_HMR_1263 [cytosol] → 10,11-dihydro-LTB4 [cytosol] + ATP [cytosol] + CoA [cytosol]
   Genes: ACSL5

388. (reversible) (No2) (HMR_1263_REVNo2)
   0.0095785 prot_O95573 [extracellular] + pmet_HMR_1263_REV [cytosol] → 10,11-dihydro-LTB4-CoA [cytosol] + AMP [cytosol] + PPi [cytosol]
   Genes: ACSL3

389. (reversible) (No3) (HMR_1263_REVNo3)
   0.0095785 prot_O14975 [extracellular] + pmet_HMR_1263_REV [cytosol] → 10,11-dihydro-LTB4-CoA [cytosol] + AMP [cytosol] + PPi [cytosol]
   Genes: SLC27A2

390. (reversible) (No4) (HMR_1263_REVNo4)
   0.0095785 prot_P33121 [extracellular] + pmet_HMR_1263_REV [cytosol] → 10,11-dihydro-LTB4-CoA [cytosol] + AMP [cytosol] + PPi [cytosol]
   Genes: ACSL1

391. (reversible) (No5) (HMR_1263_REVNo5)
   0.0095785 prot_Q9ULC5 [extracellular] + pmet_HMR_1263_REV [cytosol] → 10,11-dihydro-LTB4-CoA [cytosol] + AMP [cytosol] + PPi [cytosol]
   Genes: ACSL5

392. (No2) (HMR_1231No2)
   1.5518e-06 prot_P16152 [extracellular] + pmet_HMR_1231 [cytosol] → 10,11-dihydro-LTB4 [cytosol] + NADP+ [cytosol]
   Genes: CBR1

393. (No3) (HMR_1231No3)
   1.5518e-06 prot_O75828 [extracellular] + pmet_HMR_1231 [cytosol] → 10,11-dihydro-LTB4 [cytosol] + NADP+ [cytosol]
   Genes: CBR3

394. (reversible) (arm) (arm_HMR_1280_REV)
   10,11-dihydro-12-oxo-LTB4 + H+ + NADPH → pmet_HMR_1280_REV  (cytosol)
   Genes: DHRS4 or CBR1 or CBR3

395. (reversible) (No1) (HMR_1280_REVNo1)
   1.5518e-06 prot_Q9BTZ2 [extracellular] + pmet_HMR_1280_REV [cytosol] → 10,11-dihydro-12-epi-LTB4 [cytosol] + NADP+ [cytosol]
   Genes: DHRS4

396. (arm) (arm_HMR_1280)
   10,11-dihydro-12-epi-LTB4 + NADP+ → pmet_HMR_1280  (cytosol)
   Genes: DHRS4 or CBR1 or CBR3

397. (No1) (HMR_1280No1)
   1.1431e-06 prot_Q9BTZ2 [extracellular] + pmet_HMR_1280 [cytosol] → 10,11-dihydro-12-oxo-LTB4 [cytosol] + H+ [cytosol] + NADPH [cytosol]
   Genes: DHRS4

398. (No2) (HMR_1280No2)
   1.1431e-06 prot_P16152 [extracellular] + pmet_HMR_1280 [cytosol] → 10,11-dihydro-12-oxo-LTB4 [cytosol] + H+ [cytosol] + NADPH [cytosol]
   Genes: CBR1

399. (No3) (HMR_1280No3)
   1.1431e-06 prot_O75828 [extracellular] + pmet_HMR_1280 [cytosol] → 10,11-dihydro-12-oxo-LTB4 [cytosol] + H+ [cytosol] + NADPH [cytosol]
   Genes: CBR3

400. (reversible) (No2) (HMR_1280_REVNo2)
   1.5518e-06 prot_P16152 [extracellular] + pmet_HMR_1280_REV [cytosol] → 10,11-dihydro-12-epi-LTB4 [cytosol] + NADP+ [cytosol]
   Genes: CBR1

401. (reversible) (No3) (HMR_1280_REVNo3)
   1.5518e-06 prot_O75828 [extracellular] + pmet_HMR_1280_REV [cytosol] → 10,11-dihydro-12-epi-LTB4 [cytosol] + NADP+ [cytosol]
   Genes: CBR3

402. (No2) (HMR_1228No2)
   4.7893e-05 prot_Q53GQ0 [extracellular] + pmet_HMR_1228 [cytosol] → 10,11-dihydro-12-oxo-LTB4 [cytosol] + NAD+ [cytosol]
   Genes: HSD17B12

403. (No1) (HMR_1081No1)
   GSH [cytosol] + leukotriene A4 [cytosol] + 2.3148e-05 prot_Q16873 [extracellular] → leukotriene C4 [cytosol]
   Genes: LTC4S

404. (arm) (arm_HMR_4796)
   H2O + leukotriene C4 → pmet_HMR_4796  (cytosol)
   Genes: GGT1 or GGT7 or GGTLC3

405. (No1) (HMR_4796No1)
   2.4155e-07 prot_P19440 [extracellular] + pmet_HMR_4796 [cytosol] → glutamate [cytosol] + LTD4 [cytosol]
   Genes: GGT1

406. (No2) (HMR_4796No2)
   2.4155e-07 prot_Q9UJ14 [extracellular] + pmet_HMR_4796 [cytosol] → glutamate [cytosol] + LTD4 [cytosol]
   Genes: GGT7

407. (No3) (HMR_4796No3)
   2.4155e-07 prot_B5MD39 [extracellular] + pmet_HMR_4796 [cytosol] → glutamate [cytosol] + LTD4 [cytosol]
   Genes: GGTLC3

408. (reversible) (No2) (HMR_1119_REVNo2)
   2.8935e-08 prot_P09211 [extracellular] + pmet_HMR_1119_REV [cytosol] → 12-keto-LTB4 [cytosol] + GSH [cytosol]
   Genes: GSTP1

409. (reversible) (No3) (HMR_1119_REVNo3)
   2.8935e-08 prot_Q99735 [extracellular] + pmet_HMR_1119_REV [cytosol] → 12-keto-LTB4 [cytosol] + GSH [cytosol]
   Genes: MGST2

410. (reversible) (No4) (HMR_1119_REVNo4)
   2.8935e-08 prot_O43708 [extracellular] + pmet_HMR_1119_REV [cytosol] → 12-keto-LTB4 [cytosol] + GSH [cytosol]
   Genes: GSTZ1

411. (reversible) (No5) (HMR_1119_REVNo5)
   2.8935e-08 prot_P09488 [extracellular] + pmet_HMR_1119_REV [cytosol] → 12-keto-LTB4 [cytosol] + GSH [cytosol]
   Genes: GSTM1

412. (reversible) (No6) (HMR_1119_REVNo6)
   2.8935e-08 prot_O14880 [extracellular] + pmet_HMR_1119_REV [cytosol] → 12-keto-LTB4 [cytosol] + GSH [cytosol]
   Genes: MGST3

413. (reversible) (No7) (HMR_1119_REVNo7)
   2.8935e-08 prot_P78417 [extracellular] + pmet_HMR_1119_REV [cytosol] → 12-keto-LTB4 [cytosol] + GSH [cytosol]
   Genes: GSTO1

414. (reversible) (No8) (HMR_1119_REVNo8)
   2.8935e-08 prot_Q03013 [extracellular] + pmet_HMR_1119_REV [cytosol] → 12-keto-LTB4 [cytosol] + GSH [cytosol]
   Genes: GSTM4

415. (reversible) (No9) (HMR_1119_REVNo9)
   2.8935e-08 prot_O15217 [extracellular] + pmet_HMR_1119_REV [cytosol] → 12-keto-LTB4 [cytosol] + GSH [cytosol]
   Genes: GSTA4

416. (reversible) (No10) (HMR_1119_REVNo10)
   2.8935e-08 prot_Q9Y2Q3 [extracellular] + pmet_HMR_1119_REV [cytosol] → 12-keto-LTB4 [cytosol] + GSH [cytosol]
   Genes: GSTK1

417. (reversible) (arm) (arm_HMR_1123_REV)
   12-oxo-c-LTB3 + H+ + NADPH → pmet_HMR_1123_REV  (cytosol)
   Genes: DHRS4 or CBR1 or CBR3

418. (reversible) (No1) (HMR_1123_REVNo1)
   1.5518e-06 prot_Q9BTZ2 [extracellular] + pmet_HMR_1123_REV [cytosol] → 10,11-dihydro-12R-hydroxy-LTC4 [cytosol] + NADP+ [cytosol]
   Genes: DHRS4

419. (arm) (arm_HMR_1123)
   10,11-dihydro-12R-hydroxy-LTC4 + NADP+ → pmet_HMR_1123  (cytosol)
   Genes: DHRS4 or CBR1 or CBR3

420. (No1) (HMR_1123No1)
   1.1431e-06 prot_Q9BTZ2 [extracellular] + pmet_HMR_1123 [cytosol] → 12-oxo-c-LTB3 [cytosol] + H+ [cytosol] + NADPH [cytosol]
   Genes: DHRS4

421. (No2) (HMR_1123No2)
   1.1431e-06 prot_P16152 [extracellular] + pmet_HMR_1123 [cytosol] → 12-oxo-c-LTB3 [cytosol] + H+ [cytosol] + NADPH [cytosol]
   Genes: CBR1

422. (No3) (HMR_1123No3)
   1.1431e-06 prot_O75828 [extracellular] + pmet_HMR_1123 [cytosol] → 12-oxo-c-LTB3 [cytosol] + H+ [cytosol] + NADPH [cytosol]
   Genes: CBR3

423. (reversible) (No2) (HMR_1123_REVNo2)
   1.5518e-06 prot_P16152 [extracellular] + pmet_HMR_1123_REV [cytosol] → 10,11-dihydro-12R-hydroxy-LTC4 [cytosol] + NADP+ [cytosol]
   Genes: CBR1

424. (reversible) (No3) (HMR_1123_REVNo3)
   1.5518e-06 prot_O75828 [extracellular] + pmet_HMR_1123_REV [cytosol] → 10,11-dihydro-12R-hydroxy-LTC4 [cytosol] + NADP+ [cytosol]
   Genes: CBR3

425. (No2) (HMR_1119No2)
   2.0276e-07 prot_P09211 [extracellular] + pmet_HMR_1119 [cytosol] → 12-oxo-c-LTB3 [cytosol]
   Genes: GSTP1

426. (No3) (HMR_1119No3)
   2.0276e-07 prot_Q99735 [extracellular] + pmet_HMR_1119 [cytosol] → 12-oxo-c-LTB3 [cytosol]
   Genes: MGST2

427. (No4) (HMR_1119No4)
   2.0276e-07 prot_O43708 [extracellular] + pmet_HMR_1119 [cytosol] → 12-oxo-c-LTB3 [cytosol]
   Genes: GSTZ1

428. (No5) (HMR_1119No5)
   2.0276e-07 prot_P09488 [extracellular] + pmet_HMR_1119 [cytosol] → 12-oxo-c-LTB3 [cytosol]
   Genes: GSTM1

429. (No6) (HMR_1119No6)
   2.0276e-07 prot_O14880 [extracellular] + pmet_HMR_1119 [cytosol] → 12-oxo-c-LTB3 [cytosol]
   Genes: MGST3

430. (No7) (HMR_1119No7)
   2.0276e-07 prot_P78417 [extracellular] + pmet_HMR_1119 [cytosol] → 12-oxo-c-LTB3 [cytosol]
   Genes: GSTO1

431. (No8) (HMR_1119No8)
   2.0276e-07 prot_Q03013 [extracellular] + pmet_HMR_1119 [cytosol] → 12-oxo-c-LTB3 [cytosol]
   Genes: GSTM4

432. (No9) (HMR_1119No9)
   2.0276e-07 prot_O15217 [extracellular] + pmet_HMR_1119 [cytosol] → 12-oxo-c-LTB3 [cytosol]
   Genes: GSTA4

433. (No10) (HMR_1119No10)
   2.0276e-07 prot_Q9Y2Q3 [extracellular] + pmet_HMR_1119 [cytosol] → 12-oxo-c-LTB3 [cytosol]
   Genes: GSTK1

434. (No2) (HMR_1100No2)
   1.1292e-06 prot_P16152 [extracellular] + pmet_HMR_1100 [cytosol] → 12-keto-LTB4 [cytosol] + H+ [cytosol] + NADH [cytosol]
   Genes: CBR1

435. (No3) (HMR_1100No3)
   1.1292e-06 prot_O75828 [extracellular] + pmet_HMR_1100 [cytosol] → 12-keto-LTB4 [cytosol] + H+ [cytosol] + NADH [cytosol]
   Genes: CBR3

436. (No1) (HMR_1126No1)
   H+ [cytosol] + leukotriene B4 [cytosol] + NADPH [cytosol] + O2 [cytosol] + 0.0006065 prot_Q9HBI6 [extracellular] → 20-OH-LTB4 [cytosol] + H2O [cytosol] + NADP+ [cytosol]
   Genes: CYP4F11

437. (No2) (HMR_1080No2)
   pmet_HMR_1080 [cytosol] + 1.8643e-05 prot_Q9H4A4 [extracellular] → leukotriene B4 [cytosol]
   Genes: RNPEP

438. (arm) (arm_HMR_1088)
   CoA + H+ + N-acetyl-LTE4 → pmet_HMR_1088  (cytosol)
   Genes: ZDHHC6 or LPCAT2 or NAT14 or SH3GLB1 or ZDHHC8 or NAA10 or PORCN or PLA2G15 or ZDHHC2 or YKT6 or NAT9 or NAA40 or LPCAT3 or NAA50 or NAA60 or LPGAT1 or MBOAT7 or PLAAT2 or NAT10 or ZDHHC4 or ESCO1 or LIPT1 or LPCAT1 or ZDHHC7 or ZDHHC5 or ZDHHC12 or ZDHHC3 or ZDHHC16 or ESCO2 or MBOAT1 or LCLAT1 or NAA20 or ZDHHC24 or ZDHHC14 or ZDHHC21 or LPCAT4 or ZDHHC13 or ZDHHC20 or ZDHHC23 or ZDHHC17 or ZDHHC9 or ZDHHC11 or ZDHHC18 or ZDHHC11B or NAA80

439. (No1) (HMR_1088No1)
   pmet_HMR_1088 [cytosol] + 9.4162e-06 prot_Q9H6R6 [extracellular] → acetyl-CoA [cytosol] + leukotriene E4 [cytosol]
   Genes: ZDHHC6

440. (reversible) (arm) (arm_HMR_1088_REV)
   acetyl-CoA + leukotriene E4 → pmet_HMR_1088_REV  (cytosol)
   Genes: ZDHHC6 or LPCAT2 or NAT14 or SH3GLB1 or ZDHHC8 or NAA10 or PORCN or PLA2G15 or ZDHHC2 or YKT6 or NAT9 or NAA40 or LPCAT3 or NAA50 or NAA60 or LPGAT1 or MBOAT7 or PLAAT2 or NAT10 or ZDHHC4 or ESCO1 or LIPT1 or LPCAT1 or ZDHHC7 or ZDHHC5 or ZDHHC12 or ZDHHC3 or ZDHHC16 or ESCO2 or MBOAT1 or LCLAT1 or NAA20 or ZDHHC24 or ZDHHC14 or ZDHHC21 or LPCAT4 or ZDHHC13 or ZDHHC20 or ZDHHC23 or ZDHHC17 or ZDHHC9 or ZDHHC11 or ZDHHC18 or ZDHHC11B or NAA80

441. (reversible) (No1) (HMR_1088_REVNo1)
   7.215e-06 prot_Q9H6R6 [extracellular] + pmet_HMR_1088_REV [cytosol] → CoA [cytosol] + H+ [cytosol] + N-acetyl-LTE4 [cytosol]
   Genes: ZDHHC6

442. (reversible) (No2) (HMR_1088_REVNo2)
   0.00038389 prot_Q7L5N7 [extracellular] + pmet_HMR_1088_REV [cytosol] → CoA [cytosol] + H+ [cytosol] + N-acetyl-LTE4 [cytosol]
   Genes: LPCAT2

443. (reversible) (No3) (HMR_1088_REVNo3)
   7.215e-06 prot_Q8WUY8 [extracellular] + pmet_HMR_1088_REV [cytosol] → CoA [cytosol] + H+ [cytosol] + N-acetyl-LTE4 [cytosol]
   Genes: NAT14

444. (reversible) (No4) (HMR_1088_REVNo4)
   7.215e-06 prot_Q9Y371 [extracellular] + pmet_HMR_1088_REV [cytosol] → CoA [cytosol] + H+ [cytosol] + N-acetyl-LTE4 [cytosol]
   Genes: SH3GLB1

445. (reversible) (No5) (HMR_1088_REVNo5)
   7.215e-06 prot_Q9ULC8 [extracellular] + pmet_HMR_1088_REV [cytosol] → CoA [cytosol] + H+ [cytosol] + N-acetyl-LTE4 [cytosol]
   Genes: ZDHHC8

446. (reversible) (No6) (HMR_1088_REVNo6)
   9.2593e-05 prot_P41227 [extracellular] + pmet_HMR_1088_REV [cytosol] → CoA [cytosol] + H+ [cytosol] + N-acetyl-LTE4 [cytosol]
   Genes: NAA10

447. (reversible) (No7) (HMR_1088_REVNo7)
   7.215e-06 prot_Q9H237 [extracellular] + pmet_HMR_1088_REV [cytosol] → CoA [cytosol] + H+ [cytosol] + N-acetyl-LTE4 [cytosol]
   Genes: PORCN

448. (reversible) (No8) (HMR_1088_REVNo8)
   7.215e-06 prot_Q8NCC3 [extracellular] + pmet_HMR_1088_REV [cytosol] → CoA [cytosol] + H+ [cytosol] + N-acetyl-LTE4 [cytosol]
   Genes: PLA2G15

449. (reversible) (No9) (HMR_1088_REVNo9)
   7.215e-06 prot_Q9UIJ5 [extracellular] + pmet_HMR_1088_REV [cytosol] → CoA [cytosol] + H+ [cytosol] + N-acetyl-LTE4 [cytosol]
   Genes: ZDHHC2

450. (reversible) (No10) (HMR_1088_REVNo10)
   7.215e-06 prot_O15498 [extracellular] + pmet_HMR_1088_REV [cytosol] → CoA [cytosol] + H+ [cytosol] + N-acetyl-LTE4 [cytosol]
   Genes: YKT6

451. (reversible) (No11) (HMR_1088_REVNo11)
   7.215e-06 prot_Q9BTE0 [extracellular] + pmet_HMR_1088_REV [cytosol] → CoA [cytosol] + H+ [cytosol] + N-acetyl-LTE4 [cytosol]
   Genes: NAT9

452. (reversible) (No12) (HMR_1088_REVNo12)
   7.215e-06 prot_Q86UY6 [extracellular] + pmet_HMR_1088_REV [cytosol] → CoA [cytosol] + H+ [cytosol] + N-acetyl-LTE4 [cytosol]
   Genes: NAA40

453. (reversible) (No13) (HMR_1088_REVNo13)
   0.00038389 prot_Q6P1A2 [extracellular] + pmet_HMR_1088_REV [cytosol] → CoA [cytosol] + H+ [cytosol] + N-acetyl-LTE4 [cytosol]
   Genes: LPCAT3

454. (reversible) (No14) (HMR_1088_REVNo14)
   0.0015432 prot_Q9GZZ1 [extracellular] + pmet_HMR_1088_REV [cytosol] → CoA [cytosol] + H+ [cytosol] + N-acetyl-LTE4 [cytosol]
   Genes: NAA50

455. (reversible) (No15) (HMR_1088_REVNo15)
   7.215e-06 prot_Q9H7X0 [extracellular] + pmet_HMR_1088_REV [cytosol] → CoA [cytosol] + H+ [cytosol] + N-acetyl-LTE4 [cytosol]
   Genes: NAA60

456. (reversible) (No16) (HMR_1088_REVNo16)
   7.215e-06 prot_Q92604 [extracellular] + pmet_HMR_1088_REV [cytosol] → CoA [cytosol] + H+ [cytosol] + N-acetyl-LTE4 [cytosol]
   Genes: LPGAT1

457. (reversible) (No17) (HMR_1088_REVNo17)
   7.215e-06 prot_Q96N66 [extracellular] + pmet_HMR_1088_REV [cytosol] → CoA [cytosol] + H+ [cytosol] + N-acetyl-LTE4 [cytosol]
   Genes: MBOAT7

458. (reversible) (No18) (HMR_1088_REVNo18)
   7.215e-06 prot_Q9NWW9 [extracellular] + pmet_HMR_1088_REV [cytosol] → CoA [cytosol] + H+ [cytosol] + N-acetyl-LTE4 [cytosol]
   Genes: PLAAT2

459. (reversible) (No19) (HMR_1088_REVNo19)
   7.215e-06 prot_Q9H0A0 [extracellular] + pmet_HMR_1088_REV [cytosol] → CoA [cytosol] + H+ [cytosol] + N-acetyl-LTE4 [cytosol]
   Genes: NAT10

460. (reversible) (No20) (HMR_1088_REVNo20)
   7.215e-06 prot_Q9NPG8 [extracellular] + pmet_HMR_1088_REV [cytosol] → CoA [cytosol] + H+ [cytosol] + N-acetyl-LTE4 [cytosol]
   Genes: ZDHHC4

461. (reversible) (No21) (HMR_1088_REVNo21)
   7.215e-06 prot_Q5FWF5 [extracellular] + pmet_HMR_1088_REV [cytosol] → CoA [cytosol] + H+ [cytosol] + N-acetyl-LTE4 [cytosol]
   Genes: ESCO1

462. (reversible) (No22) (HMR_1088_REVNo22)
   7.215e-06 prot_Q9Y234 [extracellular] + pmet_HMR_1088_REV [cytosol] → CoA [cytosol] + H+ [cytosol] + N-acetyl-LTE4 [cytosol]
   Genes: LIPT1

463. (reversible) (No23) (HMR_1088_REVNo23)
   0.00038389 prot_Q8NF37 [extracellular] + pmet_HMR_1088_REV [cytosol] → CoA [cytosol] + H+ [cytosol] + N-acetyl-LTE4 [cytosol]
   Genes: LPCAT1

464. (reversible) (No24) (HMR_1088_REVNo24)
   7.215e-06 prot_Q9NXF8 [extracellular] + pmet_HMR_1088_REV [cytosol] → CoA [cytosol] + H+ [cytosol] + N-acetyl-LTE4 [cytosol]
   Genes: ZDHHC7

465. (reversible) (No25) (HMR_1088_REVNo25)
   7.215e-06 prot_Q9C0B5 [extracellular] + pmet_HMR_1088_REV [cytosol] → CoA [cytosol] + H+ [cytosol] + N-acetyl-LTE4 [cytosol]
   Genes: ZDHHC5

466. (reversible) (No26) (HMR_1088_REVNo26)
   7.215e-06 prot_Q96GR4 [extracellular] + pmet_HMR_1088_REV [cytosol] → CoA [cytosol] + H+ [cytosol] + N-acetyl-LTE4 [cytosol]
   Genes: ZDHHC12

467. (reversible) (No27) (HMR_1088_REVNo27)
   7.215e-06 prot_Q9NYG2 [extracellular] + pmet_HMR_1088_REV [cytosol] → CoA [cytosol] + H+ [cytosol] + N-acetyl-LTE4 [cytosol]
   Genes: ZDHHC3

468. (reversible) (No28) (HMR_1088_REVNo28)
   7.215e-06 prot_Q969W1 [extracellular] + pmet_HMR_1088_REV [cytosol] → CoA [cytosol] + H+ [cytosol] + N-acetyl-LTE4 [cytosol]
   Genes: ZDHHC16

469. (reversible) (No29) (HMR_1088_REVNo29)
   7.215e-06 prot_Q56NI9 [extracellular] + pmet_HMR_1088_REV [cytosol] → CoA [cytosol] + H+ [cytosol] + N-acetyl-LTE4 [cytosol]
   Genes: ESCO2

470. (reversible) (No30) (HMR_1088_REVNo30)
   7.215e-06 prot_Q6ZNC8 [extracellular] + pmet_HMR_1088_REV [cytosol] → CoA [cytosol] + H+ [cytosol] + N-acetyl-LTE4 [cytosol]
   Genes: MBOAT1

471. (reversible) (No31) (HMR_1088_REVNo31)
   7.215e-06 prot_Q6UWP7 [extracellular] + pmet_HMR_1088_REV [cytosol] → CoA [cytosol] + H+ [cytosol] + N-acetyl-LTE4 [cytosol]
   Genes: LCLAT1

472. (reversible) (No32) (HMR_1088_REVNo32)
   0.0015432 prot_P61599 [extracellular] + pmet_HMR_1088_REV [cytosol] → CoA [cytosol] + H+ [cytosol] + N-acetyl-LTE4 [cytosol]
   Genes: NAA20

473. (reversible) (No33) (HMR_1088_REVNo33)
   7.215e-06 prot_Q6UX98 [extracellular] + pmet_HMR_1088_REV [cytosol] → CoA [cytosol] + H+ [cytosol] + N-acetyl-LTE4 [cytosol]
   Genes: ZDHHC24

474. (reversible) (No34) (HMR_1088_REVNo34)
   7.215e-06 prot_Q8IZN3 [extracellular] + pmet_HMR_1088_REV [cytosol] → CoA [cytosol] + H+ [cytosol] + N-acetyl-LTE4 [cytosol]
   Genes: ZDHHC14

475. (reversible) (No35) (HMR_1088_REVNo35)
   7.215e-06 prot_Q8IVQ6 [extracellular] + pmet_HMR_1088_REV [cytosol] → CoA [cytosol] + H+ [cytosol] + N-acetyl-LTE4 [cytosol]
   Genes: ZDHHC21

476. (reversible) (No36) (HMR_1088_REVNo36)
   0.00038389 prot_Q643R3 [extracellular] + pmet_HMR_1088_REV [cytosol] → CoA [cytosol] + H+ [cytosol] + N-acetyl-LTE4 [cytosol]
   Genes: LPCAT4

477. (reversible) (No37) (HMR_1088_REVNo37)
   7.215e-06 prot_Q8IUH4 [extracellular] + pmet_HMR_1088_REV [cytosol] → CoA [cytosol] + H+ [cytosol] + N-acetyl-LTE4 [cytosol]
   Genes: ZDHHC13

478. (reversible) (No38) (HMR_1088_REVNo38)
   7.215e-06 prot_Q5W0Z9 [extracellular] + pmet_HMR_1088_REV [cytosol] → CoA [cytosol] + H+ [cytosol] + N-acetyl-LTE4 [cytosol]
   Genes: ZDHHC20

479. (reversible) (No39) (HMR_1088_REVNo39)
   7.215e-06 prot_Q8IYP9 [extracellular] + pmet_HMR_1088_REV [cytosol] → CoA [cytosol] + H+ [cytosol] + N-acetyl-LTE4 [cytosol]
   Genes: ZDHHC23

480. (reversible) (No40) (HMR_1088_REVNo40)
   7.215e-06 prot_Q8IUH5 [extracellular] + pmet_HMR_1088_REV [cytosol] → CoA [cytosol] + H+ [cytosol] + N-acetyl-LTE4 [cytosol]
   Genes: ZDHHC17

481. (reversible) (No41) (HMR_1088_REVNo41)
   7.215e-06 prot_Q9Y397 [extracellular] + pmet_HMR_1088_REV [cytosol] → CoA [cytosol] + H+ [cytosol] + N-acetyl-LTE4 [cytosol]
   Genes: ZDHHC9

482. (reversible) (No42) (HMR_1088_REVNo42)
   7.215e-06 prot_Q9H8X9 [extracellular] + pmet_HMR_1088_REV [cytosol] → CoA [cytosol] + H+ [cytosol] + N-acetyl-LTE4 [cytosol]
   Genes: ZDHHC11

483. (reversible) (No43) (HMR_1088_REVNo43)
   7.215e-06 prot_Q9NUE0 [extracellular] + pmet_HMR_1088_REV [cytosol] → CoA [cytosol] + H+ [cytosol] + N-acetyl-LTE4 [cytosol]
   Genes: ZDHHC18

484. (reversible) (No44) (HMR_1088_REVNo44)
   7.215e-06 prot_P0C7U3 [extracellular] + pmet_HMR_1088_REV [cytosol] → CoA [cytosol] + H+ [cytosol] + N-acetyl-LTE4 [cytosol]
   Genes: ZDHHC11B

485. (reversible) (No45) (HMR_1088_REVNo45)
   7.215e-06 prot_Q93015 [extracellular] + pmet_HMR_1088_REV [cytosol] → CoA [cytosol] + H+ [cytosol] + N-acetyl-LTE4 [cytosol]
   Genes: NAA80

486. (No2) (HMR_1088No2)
   pmet_HMR_1088 [cytosol] + 0.00038389 prot_Q7L5N7 [extracellular] → acetyl-CoA [cytosol] + leukotriene E4 [cytosol]
   Genes: LPCAT2

487. (No3) (HMR_1088No3)
   pmet_HMR_1088 [cytosol] + 9.4162e-06 prot_Q8WUY8 [extracellular] → acetyl-CoA [cytosol] + leukotriene E4 [cytosol]
   Genes: NAT14

488. (No4) (HMR_1088No4)
   pmet_HMR_1088 [cytosol] + 4.2735e-08 prot_Q9Y371 [extracellular] → acetyl-CoA [cytosol] + leukotriene E4 [cytosol]
   Genes: SH3GLB1

489. (No5) (HMR_1088No5)
   pmet_HMR_1088 [cytosol] + 9.4162e-06 prot_Q9ULC8 [extracellular] → acetyl-CoA [cytosol] + leukotriene E4 [cytosol]
   Genes: ZDHHC8

490. (No6) (HMR_1088No6)
   pmet_HMR_1088 [cytosol] + 9.2593e-05 prot_P41227 [extracellular] → acetyl-CoA [cytosol] + leukotriene E4 [cytosol]
   Genes: NAA10

491. (No7) (HMR_1088No7)
   pmet_HMR_1088 [cytosol] + 9.4162e-06 prot_Q9H237 [extracellular] → acetyl-CoA [cytosol] + leukotriene E4 [cytosol]
   Genes: PORCN

492. (No8) (HMR_1088No8)
   pmet_HMR_1088 [cytosol] + 9.4162e-06 prot_Q8NCC3 [extracellular] → acetyl-CoA [cytosol] + leukotriene E4 [cytosol]
   Genes: PLA2G15

493. (No9) (HMR_1088No9)
   pmet_HMR_1088 [cytosol] + 9.4162e-06 prot_Q9UIJ5 [extracellular] → acetyl-CoA [cytosol] + leukotriene E4 [cytosol]
   Genes: ZDHHC2

494. (No10) (HMR_1088No10)
   pmet_HMR_1088 [cytosol] + 9.4162e-06 prot_O15498 [extracellular] → acetyl-CoA [cytosol] + leukotriene E4 [cytosol]
   Genes: YKT6

495. (No11) (HMR_1088No11)
   pmet_HMR_1088 [cytosol] + 9.4162e-06 prot_Q9BTE0 [extracellular] → acetyl-CoA [cytosol] + leukotriene E4 [cytosol]
   Genes: NAT9

496. (No12) (HMR_1088No12)
   pmet_HMR_1088 [cytosol] + 9.4162e-06 prot_Q86UY6 [extracellular] → acetyl-CoA [cytosol] + leukotriene E4 [cytosol]
   Genes: NAA40

497. (No13) (HMR_1088No13)
   pmet_HMR_1088 [cytosol] + 0.00038389 prot_Q6P1A2 [extracellular] → acetyl-CoA [cytosol] + leukotriene E4 [cytosol]
   Genes: LPCAT3

498. (No14) (HMR_1088No14)
   pmet_HMR_1088 [cytosol] + 0.0015432 prot_Q9GZZ1 [extracellular] → acetyl-CoA [cytosol] + leukotriene E4 [cytosol]
   Genes: NAA50

499. (No15) (HMR_1088No15)
   pmet_HMR_1088 [cytosol] + 6.4901e-05 prot_Q9H7X0 [extracellular] → acetyl-CoA [cytosol] + leukotriene E4 [cytosol]
   Genes: NAA60

500. (No16) (HMR_1088No16)
   pmet_HMR_1088 [cytosol] + 9.4162e-06 prot_Q92604 [extracellular] → acetyl-CoA [cytosol] + leukotriene E4 [cytosol]
   Genes: LPGAT1

501. (No17) (HMR_1088No17)
   pmet_HMR_1088 [cytosol] + 9.4162e-06 prot_Q96N66 [extracellular] → acetyl-CoA [cytosol] + leukotriene E4 [cytosol]
   Genes: MBOAT7

502. (No18) (HMR_1088No18)
   pmet_HMR_1088 [cytosol] + 9.4162e-06 prot_Q9NWW9 [extracellular] → acetyl-CoA [cytosol] + leukotriene E4 [cytosol]
   Genes: PLAAT2

503. (No19) (HMR_1088No19)
   pmet_HMR_1088 [cytosol] + 9.4162e-06 prot_Q9H0A0 [extracellular] → acetyl-CoA [cytosol] + leukotriene E4 [cytosol]
   Genes: NAT10

504. (No20) (HMR_1088No20)
   pmet_HMR_1088 [cytosol] + 9.4162e-06 prot_Q9NPG8 [extracellular] → acetyl-CoA [cytosol] + leukotriene E4 [cytosol]
   Genes: ZDHHC4

505. (No21) (HMR_1088No21)
   pmet_HMR_1088 [cytosol] + 9.4162e-06 prot_Q5FWF5 [extracellular] → acetyl-CoA [cytosol] + leukotriene E4 [cytosol]
   Genes: ESCO1

506. (No22) (HMR_1088No22)
   9.4162e-06 prot_Q9Y234 [extracellular] + pmet_HMR_1088 [cytosol] → acetyl-CoA [cytosol] + leukotriene E4 [cytosol]
   Genes: LIPT1

507. (No23) (HMR_1088No23)
   pmet_HMR_1088 [cytosol] + 0.00038389 prot_Q8NF37 [extracellular] → acetyl-CoA [cytosol] + leukotriene E4 [cytosol]
   Genes: LPCAT1

508. (No24) (HMR_1088No24)
   pmet_HMR_1088 [cytosol] + 9.4162e-06 prot_Q9NXF8 [extracellular] → acetyl-CoA [cytosol] + leukotriene E4 [cytosol]
   Genes: ZDHHC7

509. (No25) (HMR_1088No25)
   pmet_HMR_1088 [cytosol] + 9.4162e-06 prot_Q9C0B5 [extracellular] → acetyl-CoA [cytosol] + leukotriene E4 [cytosol]
   Genes: ZDHHC5

510. (No26) (HMR_1088No26)
   pmet_HMR_1088 [cytosol] + 9.4162e-06 prot_Q96GR4 [extracellular] → acetyl-CoA [cytosol] + leukotriene E4 [cytosol]
   Genes: ZDHHC12

511. (No27) (HMR_1088No27)
   pmet_HMR_1088 [cytosol] + 9.4162e-06 prot_Q9NYG2 [extracellular] → acetyl-CoA [cytosol] + leukotriene E4 [cytosol]
   Genes: ZDHHC3

512. (No28) (HMR_1088No28)
   pmet_HMR_1088 [cytosol] + 9.4162e-06 prot_Q969W1 [extracellular] → acetyl-CoA [cytosol] + leukotriene E4 [cytosol]
   Genes: ZDHHC16

513. (No29) (HMR_1088No29)
   pmet_HMR_1088 [cytosol] + 9.4162e-06 prot_Q56NI9 [extracellular] → acetyl-CoA [cytosol] + leukotriene E4 [cytosol]
   Genes: ESCO2

514. (No30) (HMR_1088No30)
   pmet_HMR_1088 [cytosol] + 9.4162e-06 prot_Q6ZNC8 [extracellular] → acetyl-CoA [cytosol] + leukotriene E4 [cytosol]
   Genes: MBOAT1

515. (No31) (HMR_1088No31)
   pmet_HMR_1088 [cytosol] + 9.4162e-06 prot_Q6UWP7 [extracellular] → acetyl-CoA [cytosol] + leukotriene E4 [cytosol]
   Genes: LCLAT1

516. (No32) (HMR_1088No32)
   pmet_HMR_1088 [cytosol] + 0.0015432 prot_P61599 [extracellular] → acetyl-CoA [cytosol] + leukotriene E4 [cytosol]
   Genes: NAA20

517. (No33) (HMR_1088No33)
   pmet_HMR_1088 [cytosol] + 9.4162e-06 prot_Q6UX98 [extracellular] → acetyl-CoA [cytosol] + leukotriene E4 [cytosol]
   Genes: ZDHHC24

518. (No34) (HMR_1088No34)
   pmet_HMR_1088 [cytosol] + 9.4162e-06 prot_Q8IZN3 [extracellular] → acetyl-CoA [cytosol] + leukotriene E4 [cytosol]
   Genes: ZDHHC14

519. (No35) (HMR_1088No35)
   pmet_HMR_1088 [cytosol] + 9.4162e-06 prot_Q8IVQ6 [extracellular] → acetyl-CoA [cytosol] + leukotriene E4 [cytosol]
   Genes: ZDHHC21

520. (No36) (HMR_1088No36)
   pmet_HMR_1088 [cytosol] + 0.00038389 prot_Q643R3 [extracellular] → acetyl-CoA [cytosol] + leukotriene E4 [cytosol]
   Genes: LPCAT4

521. (No37) (HMR_1088No37)
   pmet_HMR_1088 [cytosol] + 9.4162e-06 prot_Q8IUH4 [extracellular] → acetyl-CoA [cytosol] + leukotriene E4 [cytosol]
   Genes: ZDHHC13

522. (No38) (HMR_1088No38)
   pmet_HMR_1088 [cytosol] + 9.4162e-06 prot_Q5W0Z9 [extracellular] → acetyl-CoA [cytosol] + leukotriene E4 [cytosol]
   Genes: ZDHHC20

523. (No39) (HMR_1088No39)
   pmet_HMR_1088 [cytosol] + 9.4162e-06 prot_Q8IYP9 [extracellular] → acetyl-CoA [cytosol] + leukotriene E4 [cytosol]
   Genes: ZDHHC23

524. (No40) (HMR_1088No40)
   pmet_HMR_1088 [cytosol] + 9.4162e-06 prot_Q8IUH5 [extracellular] → acetyl-CoA [cytosol] + leukotriene E4 [cytosol]
   Genes: ZDHHC17

525. (No41) (HMR_1088No41)
   pmet_HMR_1088 [cytosol] + 9.4162e-06 prot_Q9Y397 [extracellular] → acetyl-CoA [cytosol] + leukotriene E4 [cytosol]
   Genes: ZDHHC9

526. (No42) (HMR_1088No42)
   pmet_HMR_1088 [cytosol] + 9.4162e-06 prot_Q9H8X9 [extracellular] → acetyl-CoA [cytosol] + leukotriene E4 [cytosol]
   Genes: ZDHHC11

527. (No43) (HMR_1088No43)
   pmet_HMR_1088 [cytosol] + 9.4162e-06 prot_Q9NUE0 [extracellular] → acetyl-CoA [cytosol] + leukotriene E4 [cytosol]
   Genes: ZDHHC18

528. (No44) (HMR_1088No44)
   pmet_HMR_1088 [cytosol] + 9.4162e-06 prot_P0C7U3 [extracellular] → acetyl-CoA [cytosol] + leukotriene E4 [cytosol]
   Genes: ZDHHC11B

529. (No45) (HMR_1088No45)
   pmet_HMR_1088 [cytosol] + 9.4162e-06 prot_Q93015 [extracellular] → acetyl-CoA [cytosol] + leukotriene E4 [cytosol]
   Genes: NAA80

530. (arm) (arm_HMR_1091)
   CoA + H+ + N-acetyl-LTE4 → pmet_HMR_1091  (nucleus)
   Genes: ZDHHC6 or LPCAT2 or NAT14 or SH3GLB1 or ZDHHC8 or NAA10 or PORCN or PLA2G15 or ZDHHC2 or YKT6 or NAT9 or NAA40 or LPCAT3 or NAA50 or NAA60 or LPGAT1 or MBOAT7 or PLAAT2 or NAT10 or ZDHHC4 or ESCO1 or LIPT1 or LPCAT1 or ZDHHC7 or ZDHHC5 or ZDHHC12 or ZDHHC3 or ZDHHC16 or ESCO2 or MBOAT1 or LCLAT1 or NAA20 or ZDHHC24 or ZDHHC14 or ZDHHC21 or LPCAT4 or ZDHHC13 or ZDHHC20 or ZDHHC23 or ZDHHC17 or ZDHHC9 or ZDHHC11 or ZDHHC18 or ZDHHC11B or NAA80

531. (No1) (HMR_1091No1)
   9.4162e-06 prot_Q9H6R6 [extracellular] + pmet_HMR_1091 [nucleus] → acetyl-CoA [nucleus] + leukotriene E4 [nucleus]
   Genes: ZDHHC6

532. (reversible) (arm) (arm_HMR_1091_REV)
   acetyl-CoA + leukotriene E4 → pmet_HMR_1091_REV  (nucleus)
   Genes: ZDHHC6 or LPCAT2 or NAT14 or SH3GLB1 or ZDHHC8 or NAA10 or PORCN or PLA2G15 or ZDHHC2 or YKT6 or NAT9 or NAA40 or LPCAT3 or NAA50 or NAA60 or LPGAT1 or MBOAT7 or PLAAT2 or NAT10 or ZDHHC4 or ESCO1 or LIPT1 or LPCAT1 or ZDHHC7 or ZDHHC5 or ZDHHC12 or ZDHHC3 or ZDHHC16 or ESCO2 or MBOAT1 or LCLAT1 or NAA20 or ZDHHC24 or ZDHHC14 or ZDHHC21 or LPCAT4 or ZDHHC13 or ZDHHC20 or ZDHHC23 or ZDHHC17 or ZDHHC9 or ZDHHC11 or ZDHHC18 or ZDHHC11B or NAA80

533. (reversible) (No1) (HMR_1091_REVNo1)
   7.215e-06 prot_Q9H6R6 [extracellular] + pmet_HMR_1091_REV [nucleus] → CoA [nucleus] + H+ [nucleus] + N-acetyl-LTE4 [nucleus]
   Genes: ZDHHC6

534. (reversible) (No2) (HMR_1091_REVNo2)
   0.00038389 prot_Q7L5N7 [extracellular] + pmet_HMR_1091_REV [nucleus] → CoA [nucleus] + H+ [nucleus] + N-acetyl-LTE4 [nucleus]
   Genes: LPCAT2

535. (reversible) (No3) (HMR_1091_REVNo3)
   7.215e-06 prot_Q8WUY8 [extracellular] + pmet_HMR_1091_REV [nucleus] → CoA [nucleus] + H+ [nucleus] + N-acetyl-LTE4 [nucleus]
   Genes: NAT14

536. (reversible) (No4) (HMR_1091_REVNo4)
   7.215e-06 prot_Q9Y371 [extracellular] + pmet_HMR_1091_REV [nucleus] → CoA [nucleus] + H+ [nucleus] + N-acetyl-LTE4 [nucleus]
   Genes: SH3GLB1

537. (reversible) (No5) (HMR_1091_REVNo5)
   7.215e-06 prot_Q9ULC8 [extracellular] + pmet_HMR_1091_REV [nucleus] → CoA [nucleus] + H+ [nucleus] + N-acetyl-LTE4 [nucleus]
   Genes: ZDHHC8

538. (reversible) (No6) (HMR_1091_REVNo6)
   9.2593e-05 prot_P41227 [extracellular] + pmet_HMR_1091_REV [nucleus] → CoA [nucleus] + H+ [nucleus] + N-acetyl-LTE4 [nucleus]
   Genes: NAA10

539. (reversible) (No7) (HMR_1091_REVNo7)
   7.215e-06 prot_Q9H237 [extracellular] + pmet_HMR_1091_REV [nucleus] → CoA [nucleus] + H+ [nucleus] + N-acetyl-LTE4 [nucleus]
   Genes: PORCN

540. (reversible) (No8) (HMR_1091_REVNo8)
   7.215e-06 prot_Q8NCC3 [extracellular] + pmet_HMR_1091_REV [nucleus] → CoA [nucleus] + H+ [nucleus] + N-acetyl-LTE4 [nucleus]
   Genes: PLA2G15

541. (reversible) (No9) (HMR_1091_REVNo9)
   7.215e-06 prot_Q9UIJ5 [extracellular] + pmet_HMR_1091_REV [nucleus] → CoA [nucleus] + H+ [nucleus] + N-acetyl-LTE4 [nucleus]
   Genes: ZDHHC2

542. (reversible) (No10) (HMR_1091_REVNo10)
   7.215e-06 prot_O15498 [extracellular] + pmet_HMR_1091_REV [nucleus] → CoA [nucleus] + H+ [nucleus] + N-acetyl-LTE4 [nucleus]
   Genes: YKT6

543. (reversible) (No11) (HMR_1091_REVNo11)
   7.215e-06 prot_Q9BTE0 [extracellular] + pmet_HMR_1091_REV [nucleus] → CoA [nucleus] + H+ [nucleus] + N-acetyl-LTE4 [nucleus]
   Genes: NAT9

544. (reversible) (No12) (HMR_1091_REVNo12)
   7.215e-06 prot_Q86UY6 [extracellular] + pmet_HMR_1091_REV [nucleus] → CoA [nucleus] + H+ [nucleus] + N-acetyl-LTE4 [nucleus]
   Genes: NAA40

545. (reversible) (No13) (HMR_1091_REVNo13)
   0.00038389 prot_Q6P1A2 [extracellular] + pmet_HMR_1091_REV [nucleus] → CoA [nucleus] + H+ [nucleus] + N-acetyl-LTE4 [nucleus]
   Genes: LPCAT3

546. (reversible) (No14) (HMR_1091_REVNo14)
   0.0015432 prot_Q9GZZ1 [extracellular] + pmet_HMR_1091_REV [nucleus] → CoA [nucleus] + H+ [nucleus] + N-acetyl-LTE4 [nucleus]
   Genes: NAA50

547. (reversible) (No15) (HMR_1091_REVNo15)
   7.215e-06 prot_Q9H7X0 [extracellular] + pmet_HMR_1091_REV [nucleus] → CoA [nucleus] + H+ [nucleus] + N-acetyl-LTE4 [nucleus]
   Genes: NAA60

548. (reversible) (No16) (HMR_1091_REVNo16)
   7.215e-06 prot_Q92604 [extracellular] + pmet_HMR_1091_REV [nucleus] → CoA [nucleus] + H+ [nucleus] + N-acetyl-LTE4 [nucleus]
   Genes: LPGAT1

549. (reversible) (No17) (HMR_1091_REVNo17)
   7.215e-06 prot_Q96N66 [extracellular] + pmet_HMR_1091_REV [nucleus] → CoA [nucleus] + H+ [nucleus] + N-acetyl-LTE4 [nucleus]
   Genes: MBOAT7

550. (reversible) (No18) (HMR_1091_REVNo18)
   7.215e-06 prot_Q9NWW9 [extracellular] + pmet_HMR_1091_REV [nucleus] → CoA [nucleus] + H+ [nucleus] + N-acetyl-LTE4 [nucleus]
   Genes: PLAAT2

551. (reversible) (No19) (HMR_1091_REVNo19)
   7.215e-06 prot_Q9H0A0 [extracellular] + pmet_HMR_1091_REV [nucleus] → CoA [nucleus] + H+ [nucleus] + N-acetyl-LTE4 [nucleus]
   Genes: NAT10

552. (reversible) (No20) (HMR_1091_REVNo20)
   7.215e-06 prot_Q9NPG8 [extracellular] + pmet_HMR_1091_REV [nucleus] → CoA [nucleus] + H+ [nucleus] + N-acetyl-LTE4 [nucleus]
   Genes: ZDHHC4

553. (reversible) (No21) (HMR_1091_REVNo21)
   7.215e-06 prot_Q5FWF5 [extracellular] + pmet_HMR_1091_REV [nucleus] → CoA [nucleus] + H+ [nucleus] + N-acetyl-LTE4 [nucleus]
   Genes: ESCO1

554. (reversible) (No22) (HMR_1091_REVNo22)
   7.215e-06 prot_Q9Y234 [extracellular] + pmet_HMR_1091_REV [nucleus] → CoA [nucleus] + H+ [nucleus] + N-acetyl-LTE4 [nucleus]
   Genes: LIPT1

555. (reversible) (No23) (HMR_1091_REVNo23)
   0.00038389 prot_Q8NF37 [extracellular] + pmet_HMR_1091_REV [nucleus] → CoA [nucleus] + H+ [nucleus] + N-acetyl-LTE4 [nucleus]
   Genes: LPCAT1

556. (reversible) (No24) (HMR_1091_REVNo24)
   7.215e-06 prot_Q9NXF8 [extracellular] + pmet_HMR_1091_REV [nucleus] → CoA [nucleus] + H+ [nucleus] + N-acetyl-LTE4 [nucleus]
   Genes: ZDHHC7

557. (reversible) (No25) (HMR_1091_REVNo25)
   7.215e-06 prot_Q9C0B5 [extracellular] + pmet_HMR_1091_REV [nucleus] → CoA [nucleus] + H+ [nucleus] + N-acetyl-LTE4 [nucleus]
   Genes: ZDHHC5

558. (reversible) (No26) (HMR_1091_REVNo26)
   7.215e-06 prot_Q96GR4 [extracellular] + pmet_HMR_1091_REV [nucleus] → CoA [nucleus] + H+ [nucleus] + N-acetyl-LTE4 [nucleus]
   Genes: ZDHHC12

559. (reversible) (No27) (HMR_1091_REVNo27)
   7.215e-06 prot_Q9NYG2 [extracellular] + pmet_HMR_1091_REV [nucleus] → CoA [nucleus] + H+ [nucleus] + N-acetyl-LTE4 [nucleus]
   Genes: ZDHHC3

560. (reversible) (No28) (HMR_1091_REVNo28)
   7.215e-06 prot_Q969W1 [extracellular] + pmet_HMR_1091_REV [nucleus] → CoA [nucleus] + H+ [nucleus] + N-acetyl-LTE4 [nucleus]
   Genes: ZDHHC16

561. (reversible) (No29) (HMR_1091_REVNo29)
   7.215e-06 prot_Q56NI9 [extracellular] + pmet_HMR_1091_REV [nucleus] → CoA [nucleus] + H+ [nucleus] + N-acetyl-LTE4 [nucleus]
   Genes: ESCO2

562. (reversible) (No30) (HMR_1091_REVNo30)
   7.215e-06 prot_Q6ZNC8 [extracellular] + pmet_HMR_1091_REV [nucleus] → CoA [nucleus] + H+ [nucleus] + N-acetyl-LTE4 [nucleus]
   Genes: MBOAT1

563. (reversible) (No31) (HMR_1091_REVNo31)
   7.215e-06 prot_Q6UWP7 [extracellular] + pmet_HMR_1091_REV [nucleus] → CoA [nucleus] + H+ [nucleus] + N-acetyl-LTE4 [nucleus]
   Genes: LCLAT1

564. (reversible) (No32) (HMR_1091_REVNo32)
   0.0015432 prot_P61599 [extracellular] + pmet_HMR_1091_REV [nucleus] → CoA [nucleus] + H+ [nucleus] + N-acetyl-LTE4 [nucleus]
   Genes: NAA20

565. (reversible) (No33) (HMR_1091_REVNo33)
   7.215e-06 prot_Q6UX98 [extracellular] + pmet_HMR_1091_REV [nucleus] → CoA [nucleus] + H+ [nucleus] + N-acetyl-LTE4 [nucleus]
   Genes: ZDHHC24

566. (reversible) (No34) (HMR_1091_REVNo34)
   7.215e-06 prot_Q8IZN3 [extracellular] + pmet_HMR_1091_REV [nucleus] → CoA [nucleus] + H+ [nucleus] + N-acetyl-LTE4 [nucleus]
   Genes: ZDHHC14

567. (reversible) (No35) (HMR_1091_REVNo35)
   7.215e-06 prot_Q8IVQ6 [extracellular] + pmet_HMR_1091_REV [nucleus] → CoA [nucleus] + H+ [nucleus] + N-acetyl-LTE4 [nucleus]
   Genes: ZDHHC21

568. (reversible) (No36) (HMR_1091_REVNo36)
   0.00038389 prot_Q643R3 [extracellular] + pmet_HMR_1091_REV [nucleus] → CoA [nucleus] + H+ [nucleus] + N-acetyl-LTE4 [nucleus]
   Genes: LPCAT4

569. (reversible) (No37) (HMR_1091_REVNo37)
   7.215e-06 prot_Q8IUH4 [extracellular] + pmet_HMR_1091_REV [nucleus] → CoA [nucleus] + H+ [nucleus] + N-acetyl-LTE4 [nucleus]
   Genes: ZDHHC13

570. (reversible) (No38) (HMR_1091_REVNo38)
   7.215e-06 prot_Q5W0Z9 [extracellular] + pmet_HMR_1091_REV [nucleus] → CoA [nucleus] + H+ [nucleus] + N-acetyl-LTE4 [nucleus]
   Genes: ZDHHC20

571. (reversible) (No39) (HMR_1091_REVNo39)
   7.215e-06 prot_Q8IYP9 [extracellular] + pmet_HMR_1091_REV [nucleus] → CoA [nucleus] + H+ [nucleus] + N-acetyl-LTE4 [nucleus]
   Genes: ZDHHC23

572. (reversible) (No40) (HMR_1091_REVNo40)
   7.215e-06 prot_Q8IUH5 [extracellular] + pmet_HMR_1091_REV [nucleus] → CoA [nucleus] + H+ [nucleus] + N-acetyl-LTE4 [nucleus]
   Genes: ZDHHC17

573. (reversible) (No41) (HMR_1091_REVNo41)
   7.215e-06 prot_Q9Y397 [extracellular] + pmet_HMR_1091_REV [nucleus] → CoA [nucleus] + H+ [nucleus] + N-acetyl-LTE4 [nucleus]
   Genes: ZDHHC9

574. (reversible) (No42) (HMR_1091_REVNo42)
   7.215e-06 prot_Q9H8X9 [extracellular] + pmet_HMR_1091_REV [nucleus] → CoA [nucleus] + H+ [nucleus] + N-acetyl-LTE4 [nucleus]
   Genes: ZDHHC11

575. (reversible) (No43) (HMR_1091_REVNo43)
   7.215e-06 prot_Q9NUE0 [extracellular] + pmet_HMR_1091_REV [nucleus] → CoA [nucleus] + H+ [nucleus] + N-acetyl-LTE4 [nucleus]
   Genes: ZDHHC18

576. (reversible) (No44) (HMR_1091_REVNo44)
   7.215e-06 prot_P0C7U3 [extracellular] + pmet_HMR_1091_REV [nucleus] → CoA [nucleus] + H+ [nucleus] + N-acetyl-LTE4 [nucleus]
   Genes: ZDHHC11B

577. (reversible) (No45) (HMR_1091_REVNo45)
   7.215e-06 prot_Q93015 [extracellular] + pmet_HMR_1091_REV [nucleus] → CoA [nucleus] + H+ [nucleus] + N-acetyl-LTE4 [nucleus]
   Genes: NAA80